One subsystem of SRR9206191.asm1 (Gibbons-Lab/2021_microbiome_course_data), a genome-scale metabolic model of an organism or community that the file does not name: 28 reactions and 30 genes.
The model file names no subsystems; reactions are grouped by the subsystem or pathway that their identifiers have in BiGG, VMH, KEGG or MetaCyc, so a group may be only a fragment of its pathway.

1. Adenylosuccinate synthase, EC 6.3.4.4
   L-Aspartate + GTP + IMP → N6-(1,2-Dicarboxyethyl)-AMP + GDP + 2 H+ + Phosphate  (cytosol)
   Genes: k141_21_19

2. Adenylsuccinate lyase, EC 4.3.2.2
   N6-(1,2-Dicarboxyethyl)-AMP ⇌ AMP + Fumarate  (cytosol)
   Genes: k141_33_293

3. Adenylosuccinate lyase, EC 4.3.2.2
   (S)-2-[5-Amino-1-(5-phospho-D-ribosyl)imidazole-4-carboxamido]succinate ⇌ 5-Amino-1-(5-Phospho-D-ribosyl)imidazole-4-carboxamide + Fumarate  (cytosol)
   Genes: k141_33_293

4. Phosphoribosylaminoimidazolecarboxamide formyltransferase, EC 2.1.2.3
   10-Formyltetrahydrofolate + 5-Amino-1-(5-Phospho-D-ribosyl)imidazole-4-carboxamide ⇌ 5-Formamido-1-(5-phospho-D-ribosyl)imidazole-4-carboxamide + 5,6,7,8-Tetrahydrofolate  (cytosol)
   Genes: k141_76_19 or k141_80_13

5. IMP cyclohydrolase, EC 2.1.2.3, 3.5.4.10
   H2O + IMP ⇌ 5-Formamido-1-(5-phospho-D-ribosyl)imidazole-4-carboxamide  (cytosol)
   Genes: k141_76_19 or k141_80_13

6. Phosphoribosylglycinamide formyltransferase, EC 2.1.2.2
   10-Formyltetrahydrofolate + N1-(5-Phospho-D-ribosyl)glycinamide ⇌ N2-Formyl-N1-(5-phospho-D-ribosyl)glycinamide + H+ + 5,6,7,8-Tetrahydrofolate  (cytosol)
   Genes: k141_110_59 or k141_38_103 or k141_45_15 or k141_50_38

7. Phosphoribosylformylglycinamidine synthase, EC 6.3.5.3
   ATP + N2-Formyl-N1-(5-phospho-D-ribosyl)glycinamide + L-Glutamine + H2O → ADP + 2-(Formamido)-N1-(5-phospho-D-ribosyl)acetamidine + L-Glutamate + 2 H+ + Phosphate  (cytosol)
   Genes: k141_102_13

8. Phosphoribosylaminoimidazole synthase, EC 6.3.3.1
   ATP + 2-(Formamido)-N1-(5-phospho-D-ribosyl)acetamidine → ADP + 5-amino-1-(5-phospho-D-ribosyl)imidazole + H+ + Phosphate  (cytosol)
   Genes: k141_45_15

9. Phosphoribosylaminoimidazole carboxylase, EC 6.3.4.18
   5-amino-1-(5-phospho-D-ribosyl)imidazole + ATP + Bicarbonate → 5-phosphoribosyl-5-carboxyaminoimidazole + ADP + H+ + Phosphate  (cytosol)
   Genes: k141_19_3 or k141_38_103

10. Phosphoribosylaminoimidazole carboxylase (mutase rxn), EC 5.4.99.18
   5-amino-1-(5-phospho-D-ribosyl)imidazole-4-carboxylate ⇌ 5-phosphoribosyl-5-carboxyaminoimidazole  (cytosol)
   Genes: k141_19_3

11. Fumarate dependent DHORD, EC 1.3.98.1
   (S)-Dihydroorotate + Fumarate → Orotate + Succinate  (cytosol)
   Genes: k141_35_124 or k141_35_28 or k141_61_27

12. Orotate phosphoribosyltransferase, EC 2.4.2.10
   Orotidine 5'-phosphate + Diphosphate ⇌ Orotate + 5-Phospho-alpha-D-ribose 1-diphosphate  (cytosol)
   Genes: k141_104_21

13. Glutamine phosphoribosyldiphosphate amidotransferase, EC 2.4.2.14
   L-Glutamine + H2O + 5-Phospho-alpha-D-ribose 1-diphosphate → L-Glutamate + Diphosphate + 5-Phospho-beta-D-ribosylamine  (cytosol)
   Genes: k141_108_4 or k141_51_20

14. Phosphoribosylglycinamide synthase, EC 6.3.4.13
   ATP + Glycine + 5-Phospho-beta-D-ribosylamine ⇌ ADP + N1-(5-Phospho-D-ribosyl)glycinamide + H+ + Phosphate  (cytosol)
   Genes: k141_45_15

15. GAR transformylase-T, EC 2.1.2.-
   ATP + Formate + N1-(5-Phospho-D-ribosyl)glycinamide → ADP + N2-Formyl-N1-(5-phospho-D-ribosyl)glycinamide + H+ + Phosphate  (cytosol)
   Genes: k141_110_59 or k141_38_103

16. Aspartate carbamoyltransferase, EC 2.1.3.2
   L-Aspartate + Carbamoyl phosphate → N-Carbamoyl-L-aspartate + H+ + Phosphate  (cytosol)
   Genes: k141_38_66 or k141_51_22

17. Dihydroorotase, EC 3.5.2.3
   (S)-Dihydroorotate + H2O ⇌ N-Carbamoyl-L-aspartate + H+  (cytosol)
   Genes: k141_38_132 or k141_51_22 or k141_93_27

18. CTP synthase (glutamine), EC 6.3.4.2
   ATP + L-Glutamine + H2O + UTP → ADP + CTP + L-Glutamate + 2 H+ + Phosphate  (cytosol)
   Genes: k141_51_66

19. Dihydoorotic acid dehydrogenase (quinone8)
   (S)-Dihydroorotate + Ubiquinone-8 → Orotate + Ubiquinol-8  (cytosol)
   Genes: k141_35_28 or (k141_35_124 and k141_35_125) or (k141_35_125 and k141_61_27)

20. Dihydroorotic acid (menaquinone-8)
   (S)-Dihydroorotate + Menaquinone 8 → Menaquinol 8 + Orotate  (cytosol)
   Genes: k141_35_28 or (k141_35_124 and k141_35_125)

21. Dihydoorotic acid dehydrogenase  irreversible, EC 1.3.99.11
   (S)-Dihydroorotate + O2 → Hydrogen peroxide + Orotate  (cytosol)
   Genes: k141_35_124 or k141_35_28 or k141_61_27 or (k141_35_124 and k141_35_125)

22. IMP dehydrogenase, EC 1.1.1.205
   H2O + IMP + NAD+ → H+ + NADH + Xanthosine 5'-phosphate  (cytosol)
   Genes: k141_33_317

23. GMP synthase, EC 6.3.5.2
   ATP + Ammonium + Xanthosine 5'-phosphate → AMP + GMP + 2 H+ + Diphosphate  (cytosol)
   Genes: k141_111_72 or k141_52_7

24. Guanylate kinase  GMPdATP, EC 2.7.4.8
   DATP + GMP ⇌ DADP + GDP  (cytosol)
   Genes: k141_32_175

25. GMP synthase, EC 6.3.5.2
   ATP + L-Glutamine + H2O + Xanthosine 5'-phosphate → AMP + L-Glutamate + GMP + 2 H+ + Diphosphate  (cytosol)
   Genes: k141_111_72 or k141_52_7

26. Orotidine-5'-phosphate decarboxylase, EC 4.1.1.23
   H+ + Orotidine 5'-phosphate → CO2 + UMP  (cytosol)

27. Phosphoribosylaminoimidazolesuccinocarboxamide synthase, EC 6.3.2.6
   5-amino-1-(5-phospho-D-ribosyl)imidazole-4-carboxylate + L-Aspartate + ATP → (S)-2-[5-Amino-1-(5-phospho-D-ribosyl)imidazole-4-carboxamido]succinate + ADP + H+ + Phosphate  (cytosol)
   Genes: k141_111_121

28. YUMP synthetase
   Alpha-D-Ribose 5-phosphate + Uracil ⇌ H2O + Pseudouridine 5 phosphate  (cytosol)
   Genes: k141_45_56 or (k141_104_40 and k141_33_292)

Genes: k141_33_293, k141_21_19, k141_76_19, k141_80_13, k141_19_3, k141_38_103, k141_38_66, k141_51_22, k141_51_66, k141_35_28, k141_35_124, k141_35_125, k141_61_27, k141_38_132, k141_93_27, k141_110_59, k141_45_15, k141_50_38, k141_32_175, k141_108_4, k141_51_20, k141_111_72, k141_52_7, k141_33_317, k141_104_21, k141_111_121, k141_102_13, k141_45_56, k141_104_40, k141_33_292

Subsystem: Purine and Pyrimidine Biosynthesis